Arnold2014_fum2_Cold_Loopless_Cyclic (HAHerrmann/FluxSamplingCol0Fum2): biomass reaction
Organism: Arabidopsis thaliana
4 reactions.

reaction | equation | compartment | EC | gene rule | PMID
Bio_AA: Amino acid composition | Asparagine + Serine + Tyrosine + Proline + Glutamine + Leucine + Valine + Tryptophan + Methionine + Cysteine + Glutamate + Arginine + Glycine + Histidine + Aspartate + Threonine + Phenylalanine + Alanine + Isoleucine + Lysine => | cytosol | - | - | -
Bio_CLim: Carbon limiting biomass | 227.347 Starch, X+2 glucose units [chloroplast] + 0.58559 ATP [cytosol] + 103.376 Glutamate [cytosol] + 15.0859 Tryptophan [cytosol] + 0.61307 Uridine triphosphate [cytosol] + 45.3982 Sucrose [cytosol] + 1.30199 Succinate [mitochondrion] + 64.1977 Arginine [cytosol] + 131.213 Valine [cytosol] + 0.37141 2-Deoxyguanosine 5-triphosphate [cytosol] + 0.69281 2-Deoxythymidine 5-triphosphate [cytosol] + 363.883 Cellulose, 2 repeat units [cytosol] + 77.5839 Fumarate [mitochondrion] + 45.7267 Glutamine [cytosol] + 14.7742 Fructose [cytosol] + 38.112 Malate [mitochondrion] + 30.3798 Methionine [cytosol] + 96.8832 Proline [cytosol] + 61.8204 Asparagine [cytosol] + 92.8976 Lysine [cytosol] + 0.40478 Guanosine triphosphate [cytosol] + 1.15818 Trehalose [cytosol] + 2.27742 Maltose [cytosol] + 207.461 Alanine [cytosol] + 132.782 Serine [cytosol] + 779.97 Malonyl-acyl-carrier-protein [chloroplast] + 0.40366 2-Deoxycytidine 5-triphosphate [cytosol] + 0.31189 Shikimate [chloroplast] + 125.429 Threonine [cytosol] + 5.53164 Urea [mitochondrion] + 33.8494 Glucose [cytosol] + 27.9121 Cysteine [cytosol] + 0.68091 2-Deoxyadenosine 5-triphosphate [cytosol] + 80.5717 Isoleucine [cytosol] + 42.3346 Tyrosine [cytosol] + 142.422 Leucine [cytosol] + 0.49638 Cytidine triphosphate [cytosol] + 0.15305 GABA, 4-Aminobutyrate [cytosol] + 29.8197 Histidine [cytosol] + 90.6841 Aspartate [cytosol] + 59.6508 Phenylalanine [cytosol] + 14.6073 Ornithine [chloroplast] + 245.77 Glycine [cytosol] => 2673.89 H+, proton [chloroplast] + 779.97 Acyl-carrier protein [chloroplast] | several | - | - | - Closed in the default model.
Bio_NLim: Nitrogen limiting biomass | 335.543 Starch, X+2 glucose units [chloroplast] + 0.62086 ATP [cytosol] + 176.895 Glutamate [cytosol] + 26.6481 Tryptophan [cytosol] + 0.65 Uridine triphosphate [cytosol] + 87.0151 Sucrose [cytosol] + 1.62992 Succinate [mitochondrion] + 142.535 Arginine [cytosol] + 222.618 Valine [cytosol] + 0.39378 2-Deoxyguanosine 5-triphosphate [cytosol] + 0.73455 2-Deoxythymidine 5-triphosphate [cytosol] + 363.883 Cellulose, 2 repeat units [cytosol] + 11.5874 Fumarate [mitochondrion] + 84.1204 Glutamine [cytosol] + 10.6691 Fructose [cytosol] + 10.8986 Malate [mitochondrion] + 51.8182 Methionine [cytosol] + 164.003 Proline [cytosol] + 110.85 Asparagine [cytosol] + 159.107 Lysine [cytosol] + 0.42916 Guanosine triphosphate [cytosol] + 2.82436 Trehalose [cytosol] + 5.37965 Maltose [cytosol] + 351.016 Alanine [cytosol] + 224.023 Serine [cytosol] + 826.957 Malonyl-acyl-carrier-protein [chloroplast] + 0.42798 2-Deoxycytidine 5-triphosphate [cytosol] + 0.19059 Shikimate [chloroplast] + 204.616 Threonine [cytosol] + 10.3653 Urea [mitochondrion] + 23.5392 Glucose [cytosol] + 47.3624 Cysteine [cytosol] + 0.72193 2-Deoxyadenosine 5-triphosphate [cytosol] + 136.842 Isoleucine [cytosol] + 71.7365 Tyrosine [cytosol] + 241.743 Leucine [cytosol] + 0.52628 Cytidine triphosphate [cytosol] + 0.58323 GABA, 4-Aminobutyrate [cytosol] + 50.5994 Histidine [cytosol] + 154.489 Aspartate [cytosol] + 101.656 Phenylalanine [cytosol] + 9.64682 Ornithine [chloroplast] + 415.158 Glycine [cytosol] => 5581.92 H+, proton [chloroplast] + 826.957 Acyl-carrier protein [chloroplast] | several | - | - | - Closed in the default model.
Bio_opt: Light limiting biomass | 294.862 Starch, X+2 glucose units [chloroplast] + 0.58559 ATP [cytosol] + 116.394 Glutamate [cytosol] + 16.871 Tryptophan [cytosol] + 0.61307 Uridine triphosphate [cytosol] + 30.6684 Sucrose [cytosol] + 0.98709 Succinate [mitochondrion] + 74.6825 Arginine [cytosol] + 146.269 Valine [cytosol] + 0.37141 2-Deoxyguanosine 5-triphosphate [cytosol] + 0.69281 2-Deoxythymidine 5-triphosphate [cytosol] + 363.883 Cellulose, 2 repeat units [cytosol] + 67.2073 Fumarate [mitochondrion] + 51.2643 Glutamine [cytosol] + 12.0349 Fructose [cytosol] + 50.9964 Malate [mitochondrion] + 33.615 Methionine [cytosol] + 108.037 Proline [cytosol] + 70.5431 Asparagine [cytosol] + 103.594 Lysine [cytosol] + 0.40478 Guanosine triphosphate [cytosol] + 0.57736 Trehalose [cytosol] + 2.60958 Maltose [cytosol] + 230.671 Alanine [cytosol] + 147.499 Serine [cytosol] + 779.97 Malonyl-acyl-carrier-protein [chloroplast] + 0.40366 2-Deoxycytidine 5-triphosphate [cytosol] + 0.37924 Shikimate [chloroplast] + 136.683 Threonine [cytosol] + 2.84043 Urea [mitochondrion] + 18.4787 Glucose [cytosol] + 31.1176 Cysteine [cytosol] + 0.68091 2-Deoxyadenosine 5-triphosphate [cytosol] + 89.8269 Isoleucine [cytosol] + 47.0292 Tyrosine [cytosol] + 158.771 Leucine [cytosol] + 0.49638 Cytidine triphosphate [cytosol] + 0.09401 GABA, 4-Aminobutyrate [cytosol] + 33.2443 Histidine [cytosol] + 101.038 Aspartate [cytosol] + 66.6617 Phenylalanine [cytosol] + 1.58654 Ornithine [chloroplast] + 273.483 Glycine [cytosol] => 3125.54 H+, proton [chloroplast] + 779.97 Acyl-carrier protein [chloroplast] | several | - | - | - Closed in the default model.